One subsystem of BiGGr 562_34018, a genome-scale metabolic model of Escherichia coli (genome 562.34018): 24 reactions and 25 genes.
The model file names no subsystems; reactions are grouped by the subsystem or pathway that their identifiers have in BiGG, VMH, KEGG or MetaCyc, so a group may be only a fragment of its pathway.

reaction | equation | compartment | EC | gene rule | PMID
3-deoxy-D-arabino-heptulosonate 7-phosphate synthetase | D-erythrose 4-phosphate(2-) + H2O + phosphonatoenolpyruvate -> 7-phospho-2-dehydro-3-deoxy-D-arabino-heptonate + phosphate | cytosol | 2.5.1.54 | NCNIDKKO_04773 or NCNIDKKO_02378 or NCNIDKKO_03579 or NCNIDKKO_02751 | -
3-dehydroquinate synthase | 7-phospho-2-dehydro-3-deoxy-D-arabino-heptonate -> 3-dehydroquinate + phosphate | cytosol | 4.2.3.4 | NCNIDKKO_00404 | -
3-dehydroquinate dehydratase, irreversible | 3-dehydroquinate -> 3-dehydroshikimate + H2O | cytosol | 4.2.1.10 | NCNIDKKO_03566 | -
shikimate dehydrogenase | 3-dehydroshikimate + hydron + NADPH(4-) <-> NADP(3-) + shikimate | cytosol | 1.1.1.25, 1.1.1.282 | NCNIDKKO_00516 or NCNIDKKO_03565 | -
Quinate dehydrogenase (NADP) | NADP(3-) + (-)-quinic acid -> 3-dehydroquinate + 2 hydron + NADPH(4-) | cytosol | - | NCNIDKKO_03565 | -
indole-3-glycerol-phosphate synthase | 1-(2-carboxylatophenylamino)-1-deoxy-D-ribulose 5-phosphate(3-) + hydron -> (1S,2R)-1-C-(indol-3-yl)glycerol 3-phosphate(2-) + CO2 + H2O | cytosol | 4.1.1.48 | NCNIDKKO_03156 | -
tryptophan synthase (indoleglycerol phosphate) | (1S,2R)-1-C-(indol-3-yl)glycerol 3-phosphate(2-) -> glyceraldehyde 3-phosphate(2-) + 3H-indole | cytosol | 4.1.2.8, 4.2.1.20 | NCNIDKKO_03154 and NCNIDKKO_03155 | -
Tryptophanase (L-tryptophan) | H2O + L-tryptophan zwitterion <-> 3H-indole + ammonium + pyruvate | cytosol | 4.1.99.1 | NCNIDKKO_05929 | -
tryptophan synthase (indole) | 3H-indole + L-serine -> H2O + L-tryptophan zwitterion | cytosol | 4.2.1.122, 4.2.1.20 | NCNIDKKO_03154 and NCNIDKKO_03155 | -
tryptophan synthase (indoleglycerol phosphate) | (1S,2R)-1-C-(indol-3-yl)glycerol 3-phosphate(2-) + L-serine -> glyceraldehyde 3-phosphate(2-) + H2O + L-tryptophan zwitterion | cytosol | 4.2.1.20 | NCNIDKKO_03154 and NCNIDKKO_03155 | -
prephenate dehydratase | hydron + prephenate(2-) -> CO2 + H2O + keto-phenylpyruvate | cytosol | 4.2.1.51, 4.2.1.91 | NCNIDKKO_04771 | -
phenylalanine transaminase | 2-oxoglutarate(2-) + L-phenylalanine zwitterion <-> L-glutamate(1-) + keto-phenylpyruvate | cytosol | 2.6.1.1, 2.6.1.5, 2.6.1.57 | NCNIDKKO_05487 or NCNIDKKO_02588 or NCNIDKKO_05859 | -
tyrosine transaminase | 2-oxoglutarate(2-) + L-tyrosine <-> 3-(4-hydroxyphenyl)pyruvate + L-glutamate(1-) | cytosol | 2.6.1.1, 2.6.1.5, 2.6.1.57 | NCNIDKKO_05487 or NCNIDKKO_02588 or NCNIDKKO_05859 | -
shikimate kinase | ATP(4-) + shikimate -> ADP(3-) + hydron + 3-phosphonatoshikimate(3-) | cytosol | 2.7.1.71 | NCNIDKKO_00403 or NCNIDKKO_01990 | -
3-phosphoshikimate 1-carboxyvinyltransferase | phosphonatoenolpyruvate + 3-phosphonatoshikimate(3-) <-> 5-O-(1-carboxylatovinyl)-3-phosphonatoshikimate + phosphate | cytosol | 2.5.1.19 | NCNIDKKO_02566 | -
chorismate synthase | 5-O-(1-carboxylatovinyl)-3-phosphonatoshikimate -> chorismate(2-) + phosphate | cytosol | 4.2.3.5 | NCNIDKKO_04474 | -
anthranilate synthase | chorismate(2-) + L-glutamine -> anthranilate + L-glutamate(1-) + hydron + pyruvate | cytosol | 4.1.3.27 | NCNIDKKO_03157 and NCNIDKKO_03159 | -
anthranilate phosphoribosyltransferase | anthranilate + 5-O-phosphonato-alpha-D-ribofuranosyl diphosphate(5-) -> diphosphate(3-) + N-(5-phosphonato-beta-D-ribosyl)anthranilate | cytosol | 2.4.2.18 | NCNIDKKO_03157 | -
phosphoribosylanthranilate isomerase (irreversible) | N-(5-phosphonato-beta-D-ribosyl)anthranilate -> 1-(2-carboxylatophenylamino)-1-deoxy-D-ribulose 5-phosphate(3-) | cytosol | 5.3.1.24 | NCNIDKKO_03156 | -
acetyl-CoA:anthranilate acetyltransferase | acetyl-CoA(4-) + anthranilate -> N-acetylanthranilate + coenzyme A(4-) | cytosol | - | NCNIDKKO_03336 | -
chorismate mutase | chorismate(2-) -> prephenate(2-) | cytosol | 5.4.99.5 | NCNIDKKO_04771 or NCNIDKKO_04772 | -
prephenate dehydrogenase | NAD(1-) + prephenate(2-) -> 3-(4-hydroxyphenyl)pyruvate + CO2 + NADH(2-) | cytosol | 1.3.1.12 | NCNIDKKO_04772 | -
phospho-L-tyrosine phosphatase (periplasmic) | H2O + O(4)-phosphonatotyrosine(2-) -> phosphate + L-tyrosine | periplasm | - | NCNIDKKO_05474 | -
Quinate dehydrogenase | NAD(1-) + (-)-quinic acid -> 3-dehydroquinate + 2 hydron + NADH(2-) | cytosol | 1.1.1.24, 1.1.1.282 | NCNIDKKO_03565 | -

Subsystem: Tyrosine, Tryptophan, and Phenylalanine Metabolism